De Novo Triacylglycerol Biosynthesis TG(18:0/24:0/24:0) (SMP0018374, PW019249)

Organism: Homo sapiens
Category: Metabolic

Description:
A triglyceride (TG, triacylglycerol, TAG, or triacylglyceride) is an ester derived from glycerol and three fatty acids. Triglycerides are the main constituents of body fat in humans and other animals, as well as vegetable fat. They are also present in the blood to enable the bidirectional transference of adipose fat and blood glucose from the liver, and are a major component of human skin oils. (Wikipedia) De novo biosynthesis of triglycerides is also known as the phosphatidic acid pathway, and it is mainly associated with the liver and adipose tissue. All membrane-localized enzymes are coloured dark green in the image. First, dihydroxyacetone phosphate (or glycerone phosphate) from glycolysis is used by the cytosolic enzyme glycerol-3-phosphate dehydrogenase [NAD(+)] to synthesize sn-glycerol 3-phosphate. Second, the mitochondrial outer membrane enzyme glycerol-3-phosphate acyltransferase esterifies an acyl-group to the sn-1 position of sn-glycerol 3-phosphate to form 1-acyl-sn-glycerol 3-phosphate (lysophosphatidic acid or LPA). The next three steps are localized to the endoplasmic reticulum membrane. The enzyme 1-acyl-sn-glycerol-3-phosphate acyltransferase converts LPA into phosphatidic acid (1,2-diacyl-sn-glycerol 3-phosphate) by esterifying an acyl-group to the sn-2 position of the glycerol backbone. Next, magnesium-dependent phosphatidate phosphatase catalyzes the conversion of phosphatidic acid into diacylglycerol. Last, the enzyme diacylglycerol O-acyltransferase synthesizes triacylglycerol from diacylglycerol and a fatty acyl-CoA.

Reactions and transport:
1. NADH + Dihydroxyacetone phosphate + Hydrogen Ion => NAD + Glycerol 3-phosphate; catalyst: Glycerol-3-phosphate dehydrogenase [NAD(+)], cytoplasmic (GPD1)
2. Stearoyl-CoA + Glycerol 3-phosphate => Coenzyme A + LPA(18:0/0:0); catalyst: Glycerol-3-phosphate acyltransferase 1, mitochondrial (GPAM)
3. Tetracosanoyl-CoA + LPA(18:0/0:0) => Coenzyme A + PA(18:0/24:0); catalyst: 1-acyl-sn-glycerol-3-phosphate acyltransferase alpha (AGPAT1)
4. Water + PA(18:0/24:0) => DG(18:0/24:0/0:0) + Phosphate; catalyst: Phosphatidate phosphatase LPIN1 (LPIN1)
5. Tetracosanoyl-CoA + DG(18:0/24:0/0:0) => Coenzyme A + TG(18:0/24:0/24:0); catalyst: Diacylglycerol O-acyltransferase 1 (DGAT1)

Linked pathways:
Glycolysis via Dihydroxyacetone phosphate

Proteins:
Glycerol-3-phosphate acyltransferase 1, mitochondrial (GPAM, Q9HCL2); Glycerol-3-phosphate dehydrogenase [NAD(+)], cytoplasmic (GPD1, P21695); 1-acyl-sn-glycerol-3-phosphate acyltransferase alpha (AGPAT1, Q99943); Diacylglycerol O-acyltransferase 1 (DGAT1, O75907); Phosphatidate phosphatase LPIN1 (LPIN1, Q14693)

Metabolites:
Coenzyme A; DG(18:0/24:0/0:0); Dihydroxyacetone phosphate; Glycerol 3-phosphate; Hydrogen Ion; LPA(18:0/0:0); NAD; NADH; PA(18:0/24:0); Phosphate; Stearoyl-CoA; TG(18:0/24:0/24:0); Tetracosanoyl-CoA; Water

References:
PMID 18238778, PMID 21873652, PMID 16214399, PMID 8944226, PMID 24549054, PMID 7772607, PMID 14702039, PMID 17974005